Sulfolipid Biosynthesis in an organism or community that the file does not name
Subsystem of iDT1294Photo (wasd-2025/PNSB), a genome-scale metabolic model of an organism or community that the file does not name. It holds 12 reactions and 9 genes.
The model file names no subsystems; reactions are grouped by the subsystem or pathway that their identifiers have in BiGG, VMH, KEGG or MetaCyc, so a group may be only a fragment of its pathway.

1. UDP-6-sulfo-6-deoxyglucose sulfohydrolase, EC 3.13.1.1
   H+ + Sulfite + UDPglucose => UDP-6-sulfoquinovose + H2O  (unknown)

2. Sulfoquinovosyldiacylglycerol synthase(16:0/16:0)
   UDP-6-sulfoquinovose + 1,2-Diacyl-sn-glycerol (dihexadecanoyl, n-C16:0) => UDP + H+ + Sulfoquinovosyldiacylglycerol (n-C16 0)  (unknown)
   Genes: RPE_RS04030 or RPE_RS04050 or RPE_RS04070 or RPE_RS05550 or RPE_RS05810 or RPE_RS07365 or RPE_RS17240 or RPE_RS17570 or RPE_RS25155

3. Sulfoquinovosyldiacylglycerol synthase(16:1(9Z)/16:0)
   UDP-6-sulfoquinovose + 1,2-Diacyl-sn-glycerol(16:1(9Z)/16:0) => UDP + H+ + Sulfoquinovosyl diacylglycerol(16:1(9Z)/16:0)  (unknown)
   Genes: RPE_RS04030 or RPE_RS04050 or RPE_RS04070 or RPE_RS05550 or RPE_RS05810 or RPE_RS07365 or RPE_RS17240 or RPE_RS17570 or RPE_RS25155

4. Sulfoquinovosyltransferase  (n-C16 0)
   UDP-6-sulfoquinovose + H2O + 1,2-Diacyl-sn-glycerol (dihexadecanoyl, n-C16:0) => UDP + H+ + Sulfoquinovosyldiacylglycerol (n-C16 0)  (unknown)
   Genes: RPE_RS07365 or RPE_RS17240

5. Sulfoquinovosyltransferase  (n-C16 1)
   UDP-6-sulfoquinovose + H2O + 1,2-Diacyl-sn-glycerol (dihexadec-9-enoyl, n-C16:1) => UDP + H+ + Sulfoquinovosyldiacylglycerol (n-C16 1)  (unknown)
   Genes: RPE_RS07365 or RPE_RS17240

6. Sulfoquinovosyltransferase  (n-C18 0)
   UDP-6-sulfoquinovose + H2O + 1,2-Diacyl-sn-glycerol (dioctadecanoyl, n-C18:0) => UDP + H+ + Sulfoquinovosyldiacylglycerol (n-C18 0)  (unknown)
   Genes: RPE_RS07365 or RPE_RS17240

7. Sulfoquinovosyltransferase  (n-C18 1)
   UDP-6-sulfoquinovose + H2O + 1,2-Diacyl-sn-glycerol (dioctadec-11-enoyl, n-C18:1) => UDP + H+ + Sulfoquinovosyldiacylglycerol (n-C18 1)  (unknown)
   Genes: RPE_RS07365 or RPE_RS17240

8. Sulfoquinovosyltransferase  (n-C18 1)
   UDP-6-sulfoquinovose + H2O + 1,2-Diacyl-sn-glycerol (dioctadec-9-enoyl, n-C18 1) => UDP + H+ + Sulfoquinovosyldiacylglycerol (n-C18 1)  (unknown)
   Genes: RPE_RS07365 or RPE_RS17240

9. Sulfoquinovosyltransferase  (n-C18 2)
   UDP-6-sulfoquinovose + H2O + 1,2-Diacyl-sn-glycerol (dioctadec-9-12-dienoyl, n-C18 2) => UDP + H+ + Sulfoquinovosyldiacylglycerol (n-C18 2)  (unknown)
   Genes: RPE_RS07365 or RPE_RS17240

10. Sulfoquinovosyltransferase  (n-C18 3)
   UDP-6-sulfoquinovose + H2O + 1,2-Diacyl-sn-glycerol (dioctadec-6-9-12-trienoyl, n-C18 3) => UDP + H+ + Sulfoquinovosyldiacylglycerol (n-C18 3)  (unknown)
   Genes: RPE_RS07365 or RPE_RS17240

11. Sulfoquinovosyltransferase  (n-C18 3)
   UDP-6-sulfoquinovose + H2O + 1,2-Diacyl-sn-glycerol (dioctadec-9-12-15-trienoyl, n-C18 3) => UDP + H+ + Sulfoquinovosyldiacylglycerol (n-C18 3)  (unknown)
   Genes: RPE_RS07365 or RPE_RS17240

12. Sulfoquinovosyltransferase  (n-C18 4)
   UDP-6-sulfoquinovose + H2O + 1,2-Diacyl-sn-glycerol (dioctadec-6-9-12-15-tetraenoyl, n-C18 4) => UDP + H+ + Sulfoquinovosyldiacylglycerol (n-C18 4)  (unknown)
   Genes: RPE_RS07365 or RPE_RS17240